Purine catabolism in Ruminococcus flavefaciens FD-1
Subsystem of AGORA 1.03 Ruminococcus flavefaciens FD-1, a genome-scale metabolic model of Ruminococcus flavefaciens FD-1. It holds 8 reactions and 3 genes.

reaction | equation | compartment | EC | gene rule | PMID
5AIZCDC: 5aizc decarboxylase | 5-amino-1-(5-phospho-D-ribosyl)imidazole-4-carboxylate + H+ => 5-amino-1-(5-phospho-D-ribosyl)imidazole + CO2 | cytosol | - | ((g.2724.peg.3369)) or ((g.2724.peg.3369)) | -
NTD11: 5-Nucleotidase (IMP) | H2O + IMP => Inosine + phosphate | cytosol | 3.1.3.5, 3.1.3.99 | - | -
PUNP5: Purine-Nucleoside Phosphorylase (Inosine) | Inosine + phosphate <=> Hypoxanthine + alpha-D-Ribose 1-phosphate | cytosol | 2.4.2.1, 2.4.2.15 | g.2724.peg.3741 | -
PUNP6: Purine-Nucleoside Phosphorylase (Deoxyinosine) | Deoxyinosine + phosphate <=> 2-Deoxy-D-ribose 1-phosphate + Hypoxanthine | cytosol | 2.4.2.1, 2.4.2.4 | g.2724.peg.3741 | -
PUNP2: Purine-Nucleoside Phosphorylase (Deoxyadenosine) | 2-deoxyadenosine + phosphate <=> 2-Deoxy-D-ribose 1-phosphate + Adenine | cytosol | 2.4.2.1 | g.2724.peg.3741 | -
PUNP4: Purine-Nucleoside Phosphorylase (Deoxyguanosine) | Deoxyguanosine + phosphate <=> 2-Deoxy-D-ribose 1-phosphate + Guanine | cytosol | 2.4.2.1, 2.4.2.4 | g.2724.peg.3741 | -
PUNP3: Purine-Nucleoside Phosphorylase (Guanosine) | Guanosine + phosphate <=> Guanine + alpha-D-Ribose 1-phosphate | cytosol | 2.4.2.1, 2.4.2.15 | g.2724.peg.3741 | -
XPPTr: Xanthine phosphoribosyltransferase, reversible | Diphosphate + Xanthosine 5-phosphate <=> 5-Phospho-alpha-D-ribose 1-diphosphate + Xanthine | cytosol | - | g.2724.peg.405 | -